Pathway: Butanoate metabolism - Streptomyces sp. SAT1
KEGG pathway strt00650
Organism: Streptomyces sp. SAT1 (Prokaryotes > Bacteria > Actinomycetota > Streptomyces)
Derived from the reference map by orthology, which does not show that the pathway is active here.
Class: Metabolism > Carbohydrate metabolism

GABA (gamma-Aminobutyrate) shunt (module M00027, complete in this genome)
(1) L-Glutamate => 4-Aminobutanoate. L-Glutamate <=> 4-Aminobutanoate + CO2 (R00261, EC 4.1.1.15). Catalysed by glutamate decarboxylase: A8713_26420.
(2) 4-Aminobutanoate <=> Succinate semialdehyde. 4-Aminobutanoate + 2-Oxoglutarate <=> Succinate semialdehyde + L-Glutamate (R01648, EC 2.6.1.19). Catalysed by 4-aminobutyrate aminotransferase: A8713_26220; 4-aminobutyrate aminotransferase / (S)-3-amino-2-methylpropionate transaminase / 5-aminovalerate transaminase: A8713_23215.
(3) Succinate semialdehyde => Succinate. Succinate semialdehyde + NAD+ + H2O <=> Succinate + NADH + H+ (R00713, EC 1.2.1.16). Catalysed by succinate-semialdehyde dehydrogenase / glutarate-semialdehyde dehydrogenase: A8713_03995. Alternatively: Succinate semialdehyde + NADP+ + H2O <=> Succinate + NADPH + H+ (R00714, EC 1.2.1.16, 1.2.1.79). Catalysed by succinate-semialdehyde dehydrogenase / glutarate-semialdehyde dehydrogenase: A8713_03995.

Ketone body biosynthesis, acetyl-CoA => acetoacetate/3-hydroxybutyrate/acetone (module M00088, partly present)
(1) Acetyl-CoA <=> Acetoacetyl-CoA. 2 Acetyl-CoA <=> CoA + Acetoacetyl-CoA (R00238, EC 2.3.1.9). Catalysed by acetyl-CoA C-acetyltransferase: A8713_12500, A8713_18100, A8713_21775, A8713_27210.
(2) Acetoacetyl-CoA + Acetyl-CoA => (S)-3-Hydroxy-3-methylglutaryl-CoA. Reaction R01978. No gene is listed for this step.
(3) (S)-3-Hydroxy-3-methylglutaryl-CoA => Acetoacetate + Acetyl-CoA. (S)-3-Hydroxy-3-methylglutaryl-CoA <=> Acetyl-CoA + Acetoacetate (R01360, EC 4.1.3.4). Catalysed by hydroxymethylglutaryl-CoA lyase: A8713_11105.
(4) Acetoacetate <=> (R)-3-Hydroxybutanoate. (R)-3-Hydroxybutanoate + NAD+ <=> Acetoacetate + NADH + H+ (R01361, EC 1.1.1.30). Catalysed by 3-hydroxybutyrate dehydrogenase: A8713_03320.
(5) From the product of step 3: Acetoacetate => Acetone. Reaction R01366. No gene is listed for this step.

Further reactions
- Acetoacetate <=> Acetoacetyl-CoA. Succinyl-CoA + Acetoacetate <=> Succinate + Acetoacetyl-CoA (R00410, EC 2.8.3.5). Catalysed by 3-oxoacid CoA-transferase subunit A: A8713_27110; 3-oxoacid CoA-transferase subunit B: A8713_27105.
- Acetoacetate => Acetoacetyl-CoA. ATP + Acetoacetate + CoA <=> AMP + Diphosphate + Acetoacetyl-CoA (R01357, EC 6.2.1.16). Catalysed by acetoacetyl-CoA synthetase: A8713_04670.
- Succinate <=> Fumarate. Quinone + Succinate <=> Hydroquinone + Fumarate (R02164, EC 1.3.5.1). Catalysed by succinate dehydrogenase flavoprotein subunit: A8713_19495, sdhA (A8713_28605); succinate dehydrogenase iron-sulfur subunit: A8713_19490, A8713_28610; succinate dehydrogenase cytochrome b subunit: A8713_19505, A8713_28600; succinate dehydrogenase membrane anchor subunit: A8713_19500.
- Pyruvate => (S)-2-Acetolactate. (S)-2-Acetolactate + CO2 <=> 2 Pyruvate (R00226, EC 2.2.1.6). Catalysed by acetolactate synthase I/II/III large subunit: A8713_11055, A8713_22360; acetolactate synthase I/III small subunit: A8713_22365.
- Pyruvate => Acetyl-CoA. 2 Reduced ferredoxin + Acetyl-CoA + CO2 + 2 H+ <=> 2 Oxidized ferredoxin + Pyruvate + CoA (R01196, EC 1.2.7.11). Catalysed by 2-oxoglutarate/2-oxoacid ferredoxin oxidoreductase subunit alpha: A8713_18340; 2-oxoglutarate/2-oxoacid ferredoxin oxidoreductase subunit beta: A8713_31710.
- Butanal => Butanoyl-CoA. Butanal + CoA + NAD+ <=> Butanoyl-CoA + NADH + H+ (R01172, EC 1.2.1.10). Catalysed by acetaldehyde dehydrogenase: A8713_24500.
- Crotonoyl-CoA <=> (S)-3-Hydroxybutanoyl-CoA. (S)-3-Hydroxybutanoyl-CoA <=> Crotonoyl-CoA + H2O (R03026, EC 4.2.1.17). Catalysed by enoyl-CoA hydratase: A8713_22080, A8713_24695; 3-hydroxyacyl-CoA dehydrogenase / enoyl-CoA hydratase / 3-hydroxybutyryl-CoA epimerase: A8713_27215.
- (S)-3-Hydroxybutanoyl-CoA <=> Acetoacetyl-CoA. (S)-3-Hydroxybutanoyl-CoA + NAD+ <=> Acetoacetyl-CoA + NADH + H+ (R01975, EC 1.1.1.35). Catalysed by 3-hydroxyacyl-CoA dehydrogenase / enoyl-CoA hydratase / 3-hydroxybutyryl-CoA epimerase: A8713_27215.
- (S)-3-Hydroxybutanoyl-CoA <=> Acetoacetyl-CoA. (S)-3-Hydroxybutanoyl-CoA + NADP+ <=> Acetoacetyl-CoA + NADPH + H+ (R01976, EC 1.1.1.157). Catalysed by 3-hydroxybutyryl-CoA dehydrogenase: A8713_01520, A8713_05570, A8713_16025, A8713_21705, A8713_26370.
- (S)-3-Hydroxybutanoyl-CoA <=> (R)-3-Hydroxybutanoyl-CoA (R03276, EC 5.1.2.3). Catalysed by 3-hydroxyacyl-CoA dehydrogenase / enoyl-CoA hydratase / 3-hydroxybutyryl-CoA epimerase: A8713_27215.
- Crotonoyl-CoA => Butanoyl-CoA. Butanoyl-CoA + NADP+ <=> Crotonoyl-CoA + NADPH + H+ (R09738, EC 1.3.1.86). Catalysed by crotonyl-CoA reductase: A8713_26360.

Compounds on the reference map, across all species
Pyruvate; Acetyl-CoA; L-Glutamate; 2-Oxoglutarate; Succinate; Succinyl-CoA; Fumarate; Methanol; Butanoyl-CoA; Acetoacetate; Acetone; Succinate semialdehyde; Butanoic acid; Acetoacetyl-CoA; 4-Aminobutanoate; (S)-3-Hydroxy-3-methylglutaryl-CoA; (R)-Malate; Diacetyl; (R)-Acetoin; Crotonoyl-CoA; 4-Hydroxybutanoic acid; (R)-3-Hydroxybutanoate; (S)-3-Hydroxybutanoyl-CoA; Maleic acid; Butanal; (S)-Acetoin; Propan-2-ol; Vinylacetyl-CoA; Glutaconyl-1-CoA; Butanoylphosphate; 2-Hydroxyglutarate; (R,R)-Butane-2,3-diol; (S,S)-Butane-2,3-diol; 2-Hydroxyglutaryl-CoA; (R)-3-Hydroxybutanoyl-CoA; (R)-3-((R)-3-Hydroxybutanoyloxy)butanoate; (S)-2-Acetolactate; 1-Butanol; Poly-beta-hydroxybutyrate; 3-Butynoate; 3-Butyn-1-al; 3-Butyn-1-ol; 4-Hydroxybutyryl-CoA; Methyl acetate; meso-2,3-Butanediol; Propane; Butane

Modules complete in this genome
- GABA (gamma-Aminobutyrate) shunt (M00027)

Related pathways
- Glycolysis / Gluconeogenesis; Citrate cycle (TCA cycle); Alanine, aspartate and glutamate metabolism; Arginine and proline metabolism; Pyruvate metabolism; Vitamin B6 metabolism
